RNA degradation - Bibersteinia trehalosi USDA-ARS-USMARC-188
KEGG pathway btre03018
Organism: Bibersteinia trehalosi USDA-ARS-USMARC-188 (Prokaryotes > Bacteria > other Gammaproteobacteria > Bibersteinia)
Projected from a reference pathway through KEGG orthologs, so not all of it need apply to this organism.
Class: Genetic Information Processing > Folding, sorting and degradation

[Genes]
F542_1300: RNA pyrophosphohydrolase [K08311; EC 3.6.1.-]
F542_18020: Ribonuclease E [K08300; EC 3.1.26.12]
F542_9610: ATP-dependent RNA helicase rhlB [K03732; EC 5.6.2.7]
F542_7200: Enolase [K01689; EC 4.2.1.11]
F542_8760: Polyribonucleotide nucleotidyltransferase [K00962; EC 2.7.7.8]
F542_16910: Ribonuclease R [K12573; EC 3.1.13.1]
F542_8780: Cold-shock DEAD box protein-A [K05592; EC 5.6.2.7]
F542_7170: ATP-dependent DNA helicase recQ [K03654; EC 5.6.2.4]
F542_18320: Transcription termination factor Rho [K03628]
F542_13980: 6-phosphofructokinase [K00850; EC 2.7.1.11]
F542_19890: Chaperone protein DnaK [K04043]
F542_13740: 60 kDa chaperonin [K04077; EC 5.6.1.7]
F542_19790: Protein hfq [K03666]
F542_7290: Poly(A) polymerase (PAP) (Plasmid copy number protein) [K00970; EC 2.7.7.19]
